One subsystem of all_models_refined (auz107/DS_Lab), a genome-scale metabolic model of Mus musculus: 516 reactions and 167 genes (part 2 of 3).

reaction | equation | compartment | EC | gene rule | PMID
Chloride transport via formate countertransport (2:1) | Formate [cytosol] + 2 Chloride [extracellular space] => 2 Chloride [cytosol] + Formate [extracellular space] | several | - | (Slc26a6) or (Slc26a6) or (Slc26a6) | -
Na+-K+-Cl- cotransport (NH4+) | 2 Chloride [extracellular space] + Sodium [extracellular space] + Ammonium [extracellular space] <=> 2 Chloride [cytosol] + Sodium [cytosol] + Ammonium [cytosol] | several | - | (Slc12a1) or (Slc12a2) | -
Na+-K+-Cl- cotransport | 2 Chloride [extracellular space] + Potassium [extracellular space] + Sodium [extracellular space] <=> 2 Chloride [cytosol] + Potassium [cytosol] + Sodium [cytosol] | several | - | (Slc12a1) or (Slc12a2) | -
Sulfate transport via chloride countertransport (2:1) | Chloride [cytosol] + 2 Sulfate [extracellular space] => 2 Sulfate [cytosol] + Chloride [extracellular space] | several | - | (Slc26a6) or (Slc26a6) or (Slc26a6) | -
Chloride transport via bicarbonate countertransport (2:1) | Bicarbonate [cytosol] + 2 Chloride [extracellular space] => 2 Chloride [cytosol] + Bicarbonate [extracellular space] | several | - | (Slc26a6) or (Slc26a6) or (Slc26a6) | -
Bicarbonate transport (Na/HCO3 1:2 cotransport) | 2 Bicarbonate [extracellular space] + Sodium [extracellular space] <=> 2 Bicarbonate [cytosol] + Sodium [cytosol] | several | - | (Slc4a5) or (Slc4a4) or (Slc4a5) or (Slc4a5) or (Slc4a5) | -
Bicarbonate transport (Na/HCO3 1:3 cotransport) | 3 Bicarbonate [extracellular space] + Sodium [extracellular space] <=> 3 Bicarbonate [cytosol] + Sodium [cytosol] | several | - | (Slc4a5) or (Slc4a4) or (Slc4a5) or (Slc4a5) or (Slc4a5) | -
Chloride transport via bicarbonate countertransport | 2 Bicarbonate [cytosol] + Chloride [extracellular space] => Chloride [cytosol] + 2 Bicarbonate [extracellular space] | several | - | (Slc26a8) or (Slc26a4) or (Slc26a8) or (Slc26a9) or (Slc26a3) or (Slc26a9) or (Slc26a2) or (Slc26a7) or (Slc26a7) | -
Bicarbonate transport (Na/HCO3 cotransport) | Bicarbonate [extracellular space] + Sodium [extracellular space] <=> Bicarbonate [cytosol] + Sodium [cytosol] | several | - | Slc4a7 | -
Oxalate transport via bicarbonate countertransport | 2 Bicarbonate [cytosol] + Oxalate [extracellular space] => Oxalate [cytosol] + 2 Bicarbonate [extracellular space] | several | - | (Slc26a2) or (Slc26a1) or (Slc26a1) or (Slc26a1) or (Slc26a3) | -
Prostaglandin transport via bicarbonate countertransport | Bicarbonate [cytosol] + Prostaglandin D2 [extracellular space] <=> Prostaglandin D2 [cytosol] + Bicarbonate [extracellular space] | several | - | Slco2a1 | -
Prostaglandin transport via bicarbonate countertransport | Bicarbonate [cytosol] + Prostaglandin E1 [extracellular space] <=> Prostaglandin E1 [cytosol] + Bicarbonate [extracellular space] | several | - | Slco2a1 | -
Prostaglandin transport via bicarbonate countertransport | Bicarbonate [cytosol] + Prostaglandin E2 [extracellular space] <=> Prostaglandin E2 [cytosol] + Bicarbonate [extracellular space] | several | - | (Slco4a1) or (Slco2a1) or (Slco3a1) or (Slco1a4) | -
Prostaglandin H2 transport | Bicarbonate [cytosol] + Prostaglandin H2 [extracellular space] <=> Prostaglandin H2 [cytosol] + Bicarbonate [extracellular space] | several | - | - | -
Prostaglandin I2 transport | Bicarbonate [cytosol] + Prostaglandin I2 [extracellular space] <=> Prostaglandin I2 [cytosol] + Bicarbonate [extracellular space] | several | - | - | -
Prostaglandin uniport | Prostaglandin E2 [extracellular space] <=> Prostaglandin E2 [cytosol] | several | - | (Slc22a2) or (Slc22a2) or (Slc22a1) | -
Prostaglandine E2 transport (ATP-dependent) | ATP C10H12N5O13P3 [cytosol] + H2O [cytosol] + Prostaglandin E2 [cytosol] => ADP C10H12N5O10P2 [cytosol] + H+ [cytosol] + Phosphate [cytosol] + Prostaglandin E2 [extracellular space] | several | - | Abcc4 | -
Prostaglandine E1 transport (ATP-dependent) | ATP C10H12N5O13P3 [cytosol] + H2O [cytosol] + Prostaglandin E1 [cytosol] => ADP C10H12N5O10P2 [cytosol] + H+ [cytosol] + Phosphate [cytosol] + Prostaglandin E1 [extracellular space] | several | - | Abcc4 | -
Chloride transport via oxalate countertransport (2:1) | Oxalate [cytosol] + 2 Chloride [extracellular space] => 2 Chloride [cytosol] + Oxalate [extracellular space] | several | - | (Slc26a6) or (Slc26a6) or (Slc26a6) | -
Sulfate transport via oxalate countertransport (2:1) | Oxalate [cytosol] + 2 Sulfate [extracellular space] => 2 Sulfate [cytosol] + Oxalate [extracellular space] | several | - | (Slc26a6) or (Slc26a6) or (Slc26a6) | -
Sulfate transport via sodium symport | 2 Sodium [extracellular space] + Sulfate [extracellular space] <=> 2 Sodium [cytosol] + Sulfate [cytosol] | several | - | Slc13a4 | -
Sulfate transport via sodium symport | 3 Sodium [extracellular space] + Sulfate [extracellular space] <=> 3 Sodium [cytosol] + Sulfate [cytosol] | several | - | Slc13a1 | -
Sulfate transport via bicarbonate countertransport | 2 Bicarbonate [cytosol] + Sulfate [extracellular space] => Sulfate [cytosol] + 2 Bicarbonate [extracellular space] | several | - | (Slc26a7) or (Slc26a9) or (Slc26a2) or (Slc26a7) or (Slc26a8) or (Slc26a11) or (Slc26a1) or (Slc26a8) or (Slc26a1) or (Slc26a1) or (Slc26a9) or (Slc26a3) | -
Chloride transport via iodide countertransport | 2 I c [cytosol] + Chloride [extracellular space] => Chloride [cytosol] + 2 I c [extracellular space] | several | - | Slc26a4 | -
Iodide uniport | I c [extracellular space] <=> I c [cytosol] | several | - | Slc5a8 | -
Na+ / iodide cotransport | I c [extracellular space] + 2 Sodium [extracellular space] <=> I c [cytosol] + 2 Sodium [cytosol] | several | - | Slc5a5 | -
Chloride transport via hydroxide countertransport (2:1) | Hydroxide ion HO [cytosol] + 2 Chloride [extracellular space] => 2 Chloride [cytosol] + Hydroxide ion HO [extracellular space] | several | - | (Slc26a6) or (Slc26a6) or (Slc26a6) | -
5-formyltetrahydrofolate transport via anion exchange | Hydroxide ion HO [cytosol] + 5-Formyltetrahydrofolate [extracellular space] <=> 5-Formyltetrahydrofolate [cytosol] + Hydroxide ion HO [extracellular space] | several | - | (Slc19a1) or (Slc19a1) | -
5-methyltetrahydrofolate transport via anion exchange | Hydroxide ion HO [cytosol] + 5-Methyltetrahydrofolate [extracellular space] <=> 5-Methyltetrahydrofolate [cytosol] + Hydroxide ion HO [extracellular space] | several | - | (Slc19a1) or (Slc19a1) | -
Folate transport via anion exchange | Hydroxide ion HO [cytosol] + Folate [extracellular space] <=> Folate [cytosol] + Hydroxide ion HO [extracellular space] | several | - | (Slc19a1) or (Slc19a1) | -
Tetrahydrofolate transport via anion exchange | Hydroxide ion HO [cytosol] + 5,6,7,8-Tetrahydrofolate [extracellular space] <=> 5,6,7,8-Tetrahydrofolate [cytosol] + Hydroxide ion HO [extracellular space] | several | - | (Slc19a1) or (Slc19a1) | -
Thiamine monophosphate transport in via anion antiport | Hydroxide ion HO [cytosol] + Thiamin monophosphate [extracellular space] <=> Thiamin monophosphate [cytosol] + Hydroxide ion HO [extracellular space] | several | - | (Slc19a1) or (Slc19a1) | -
Thiamine triphosphate transport in via anion antiport | Thiamin triphosphate C12H16N4O10P3S [cytosol] + 3 Hydroxide ion HO [extracellular space] => 3 Hydroxide ion HO [cytosol] + Thiamin triphosphate C12H16N4O10P3S [extracellular space] | several | - | (Slc19a1) or (Slc19a1) | -
Na+-Cl- cotransport | Chloride [extracellular space] + Sodium [extracellular space] => Chloride [cytosol] + Sodium [cytosol] | several | - | Slc12a3 | -
D-aspartate transport via Na, H symport and K antiport | Potassium [cytosol] + D-Aspartate [extracellular space] + H+ [extracellular space] + 3 Sodium [extracellular space] => D-Aspartate [cytosol] + H+ [cytosol] + 3 Sodium [cytosol] + Potassium [extracellular space] | several | - | (Slc1a6) or (Slc1a1) or (Slc1a3) or (Slc1a2) or (Slc1a7) | -
H+/K+ gastric/non-gastric P-ATPase and ABC ATPase | ATP C10H12N5O13P3 [cytosol] + H2O [cytosol] + Potassium [extracellular space] => ADP C10H12N5O10P2 [cytosol] + Potassium [cytosol] + Phosphate [cytosol] + H+ [extracellular space] | several | 3.6.3.10, 3.6.3.12 | Atp4a and Atp4b | -
L-aspartate transport via Na, H symport and K antiport | Potassium [cytosol] + L-Aspartate [extracellular space] + H+ [extracellular space] + 3 Sodium [extracellular space] => L-Aspartate [cytosol] + H+ [cytosol] + 3 Sodium [cytosol] + Potassium [extracellular space] | several | - | (Slc1a6) or (Slc1a1) or (Slc1a3) or (Slc1a2) or (Slc1a7) | -
Na+/Ca2+-K+ exchange | 4 Sodium [cytosol] + Calcium [extracellular space] + Potassium [extracellular space] <=> Calcium [cytosol] + Potassium [cytosol] + 4 Sodium [extracellular space] | several | - | (Slc24a4) or (Slc24a3) or (Slc24a1) or (Slc24a4) or (Slc24a2) or (Slc24a4) | -
CAATPS | ATP C10H12N5O13P3 [cytosol] + 2 Calcium [cytosol] + H2O [cytosol] => ADP C10H12N5O10P2 [cytosol] + Phosphate [cytosol] + 2 Calcium [extracellular space] + H+ [extracellular space] | several | - | (Atp2b3) or (Atp2b2) or (Atp2b1) or (Atp2b4) | -
Calcium / sodium antiporter (1:3), reversible | Calcium [cytosol] + 3 Sodium [extracellular space] <=> 3 Sodium [cytosol] + Calcium [extracellular space] | several | - | (Slc8a3) or (Slc8a3) or (Slc8a3) or (Slc8a1) or (Slc8a3) or (Slc8a3) or (Slc8a2) or (Slc8a3) | -
Na+/Ca2+-NH4+ exchange | 4 Sodium [cytosol] + Calcium [extracellular space] + Ammonium [extracellular space] <=> Calcium [cytosol] + Ammonium [cytosol] + 4 Sodium [extracellular space] | several | - | (Slc24a1) or (Slc24a2) | -
Glutamate transport via Na, H symport and K antiport | Potassium [cytosol] + L-Glutamate [extracellular space] + H+ [extracellular space] + 3 Sodium [extracellular space] => L-Glutamate [cytosol] + H+ [cytosol] + 3 Sodium [cytosol] + Potassium [extracellular space] | several | - | (Slc1a6) or (Slc1a1) or (Slc1a3) or (Slc1a2) or (Slc1a7) | -
L-cystine/L-glutamate exchanger | L-Glutamate [cytosol] + Lcystin [extracellular space] => Lcystin [cytosol] + L-Glutamate [extracellular space] | several | - | Slc7a11 and Slc3a2 | -
SRTNt6_LPAREN_2_RPAREN_r | 2 Potassium [cytosol] + 2 Sodium [extracellular space] + Serotonin [extracellular space] <=> 2 Sodium [cytosol] + Serotonin [cytosol] + 2 Potassium [extracellular space] | several | - | Slc6a4 | -
Serotonin uniport | Serotonin [extracellular space] <=> Serotonin [cytosol] | several | - | (Slc22a1) or (Slc22a2) or (Slc22a2) | -
D-Serine/Glycine reversible exchange | Glycine [cytosol] + D-Serine [extracellular space] <=> D-Serine [cytosol] + Glycine [extracellular space] | several | - | (Slc7a10) and (Slc3a2) | -
L-threonine/glycine reversible exchange | Glycine [cytosol] + L-Threonine [extracellular space] <=> L-Threonine [cytosol] + Glycine [extracellular space] | several | - | (Slc7a10) and (Slc3a2) | -
Serine transport (Na, H coupled) | H+ [cytosol] + 2 Sodium [extracellular space] + L-Serine [extracellular space] <=> 2 Sodium [cytosol] + L-Serine [cytosol] + H+ [extracellular space] | several | - | Slc38a5 | -
L-serine/L-threonine Na-dependent exchange (Thr-L in) | L-Serine [cytosol] + Sodium [extracellular space] + L-Threonine [extracellular space] => Sodium [cytosol] + L-Threonine [cytosol] + L-Serine [extracellular space] | several | - | (Slc1a4) or (Slc1a5) | -
Serine/Lysine Na-dependent exchange (Ser in) | L-Lysine [cytosol] + Sodium [extracellular space] + L-Serine [extracellular space] => Sodium [cytosol] + L-Serine [cytosol] + L-Lysine [extracellular space] | several | - | Slc7a7 and Slc3a1 | -
L-lysine transport in via sodium symport | L-Lysine [extracellular space] + Sodium [extracellular space] => L-Lysine [cytosol] + Sodium [cytosol] | several | - | (Slc6a14) or (Slc22a5) | -
Arginine/Lysine exchanger (Arg in) | L-Lysine [cytosol] + L-Arginine [extracellular space] => L-Arginine [cytosol] + L-Lysine [extracellular space] | several | - | Slc7a6 and Slc3a2 | -
LYStiDF | L-Lysine [extracellular space] => L-Lysine [cytosol] | several | - | (Slc7a1) or (Slc7a2) or (Slc38a4) or (Slc7a3) | -
L-serine via sodium symport | Sodium [extracellular space] + L-Serine [extracellular space] => Sodium [cytosol] + L-Serine [cytosol] | several | - | (Slc38a1) or (Slc6a14) or (Slc38a2) or (Slc38a4) | -
L-threonine  via sodium symport | Sodium [extracellular space] + L-Threonine [extracellular space] => Sodium [cytosol] + L-Threonine [cytosol] | several | - | (Slc6a14) or (Slc38a1) or (Slc38a2) | -
L-asparagine transport in via sodium symport | L-Asparagine [extracellular space] + Sodium [extracellular space] => L-Asparagine [cytosol] + Sodium [cytosol] | several | - | (Slc38a1) or (Slc6a14) or (Slc38a2) or (Slc38a4) | -
Alanine-Sodium symporter | L-Alanine [extracellular space] + Sodium [extracellular space] => L-Alanine [cytosol] + Sodium [cytosol] | several | - | (Slc38a2) or (Slc7a2) or (Slc6a14) or (Slc7a1) or (Slc38a1) or (Slc38a4) or (Slc7a3) | -
Fatty acid transport via diffusion | Docosa-4,7,10,13,16-pentaenoic acid (n-6) [extracellular space] <=> Docosa-4,7,10,13,16-pentaenoic acid (n-6) [cytosol] | several | - | - | -
Deoxycytidine transport via diffusion | Deoxycytidine [extracellular space] <=> Deoxycytidine [cytosol] | several | - | - | -
DEBRISOQUINEt | Debrisoquine c [extracellular space] <=> Debrisoquine c [cytosol] | several | - | (Slc22a2) or (Slc22a2) | -
Bile acid intracellular transport | Chenodeoxyglycocholate [extracellular space] <=> Chenodeoxyglycocholate [cytosol] | several | - | - | -
Deoyguanosine transport via diffusion | Deoxyguanosine [extracellular space] <=> Deoxyguanosine [cytosol] | several | - | - | -
Dehydroascorbate transport (uniport) | Dehydroascorbate [extracellular space] <=> Dehydroascorbate [cytosol] | several | - | (Slc2a3) or (Slc2a1) or (Slc2a4) | -
Dheas intracellular transport | Dehydroepiandrosterone sulfate [endoplasmic reticulum] <=> Dehydroepiandrosterone sulfate [cytosol] | several | - | - | -
Transport of Digalactosylceramidesulfate | Digalactosylceramidesulfate [cytosol] <=> Digalactosylceramidesulfate [extracellular space] | several | - | - | -
Deoxyinosine transport via diffusion | Deoxyinosine [extracellular space] <=> Deoxyinosine [cytosol] | several | - | - | -
Fatty acid transport via diffusion | Dihomo-gamma-linolenic acid (n-6) [extracellular space] <=> Dihomo-gamma-linolenic acid (n-6) [cytosol] | several | - | - | -
Xenobiotic transport | Dmantipyrine c [extracellular space] <=> Dmantipyrine c [cytosol] | several | - | - | -
2,6 dimethylheptanoyl carnitine transport | 2,6 dimethylheptanoyl carnitine [cytosol] <=> 2,6 dimethylheptanoyl carnitine [extracellular space] | several | - | - | -
Dopamine 3-0-sulfate transport (diffusion) | Dopamine 3-O-sulfate [cytosol] => Dopamine 3-O-sulfate [extracellular space] | several | - | - | -
Deoxyribose transport via diffusion | Deoxyribose C5H10O4 [extracellular space] <=> Deoxyribose C5H10O4 [cytosol] | several | - | - | -
Deoxyuridine transport via diffusion | Deoxyuridine [extracellular space] <=> Deoxyuridine [cytosol] | several | - | - | -
Xenobiotic transport | 8,9 epxoy aflatoxin B1 [extracellular space] <=> 8,9 epxoy aflatoxin B1 [cytosol] | several | - | - | -
Xenobiotic transport | Hydroxylated ebastine [extracellular space] <=> Hydroxylated ebastine [cytosol] | several | - | - | -
Xenobiotic transport | Ebastine c [extracellular space] <=> Ebastine c [cytosol] | several | - | - | -
Fatty acid transport via diffusion | Eicosatetranoic acid [extracellular space] <=> Eicosatetranoic acid [cytosol] | several | - | - | -
Fatty acid transport via diffusion | Elaidic acid [extracellular space] <=> Elaidic acid [cytosol] | several | - | - | -
17-beta-D-glucuronide transport (ATP-dependent) | ATP C10H12N5O13P3 [cytosol] + 17beta-estradiol 3-glucosiduronic acid [cytosol] + H2O [cytosol] => ADP C10H12N5O10P2 [cytosol] + H+ [cytosol] + Phosphate [cytosol] + 17beta-estradiol 3-glucosiduronic acid [extracellular space] | several | - | Abcc4 | -
Transport of Estradiol | Estradiol c [extracellular space] <=> Estradiol c [cytosol] | several | - | - | -
Glucuronidated compound transport | ATP C10H12N5O13P3 [cytosol] + 16-Glucuronide-estriol [cytosol] + H2O [cytosol] => ADP C10H12N5O10P2 [cytosol] + H+ [cytosol] + Phosphate [cytosol] + 16-Glucuronide-estriol [extracellular space] | several | - | Abcc1 | -
ABC transporter | ATP C10H12N5O13P3 [cytosol] + Estrone 3-glucosiduronic acid [cytosol] + H2O [cytosol] => ADP C10H12N5O10P2 [cytosol] + H+ [cytosol] + Phosphate [cytosol] + Estrone 3-glucosiduronic acid [extracellular space] | several | - | (Abcc3) or (Abcc3) or (Abcc3) | -
Estrone-3-sulfate transport via sodium cotransport | Estrone 3-sulfate [extracellular space] + 2 Sodium [extracellular space] => Estrone 3-sulfate [cytosol] + 2 Sodium [cytosol] | several | - | Slc10a1 | -
Ethanol reversible transport | Ethanol [extracellular space] <=> Ethanol [cytosol] | several | - | - | -
Iron  II  transport | Fe2+ [extracellular space] => Fe2+ [cytosol] | several | - | - | -
D-fructose transport  via sodium cotransport | D-Fructose [extracellular space] + Sodium [extracellular space] <=> D-Fructose [cytosol] + Sodium [cytosol] | several | - | Slc5a9 | -
Blood group intracellular transport | III3Fuc-nLc6Cer [extracellular space] <=> III3Fuc-nLc6Cer [cytosol] | several | - | - | -
Blood group intracellular transport | Lea glycolipid [extracellular space] <=> Lea glycolipid [cytosol] | several | - | - | -
Blood group intracellular transport | (Gal)2 (GalNAc)1 (Glc)1 (GlcNAc)1 (LFuc)2 (Cer)1 [extracellular space] <=> (Gal)2 (GalNAc)1 (Glc)1 (GlcNAc)1 (LFuc)2 (Cer)1 [cytosol] | several | - | - | -
Blood group intracellular transport | IV3-a-NeuAc,III3-a-Fuc-nLc4Cer [extracellular space] <=> IV3-a-NeuAc,III3-a-Fuc-nLc4Cer [cytosol] | several | - | - | -
Blood group intracellular transport | IV3-a-Neu5Ac,III4-a-Fuc-Lc4Cer [extracellular space] <=> IV3-a-Neu5Ac,III4-a-Fuc-Lc4Cer [cytosol] | several | - | - | -
Blood group intracellular transport | Ley glycolipid [extracellular space] <=> Ley glycolipid [cytosol] | several | - | - | -
Blood group intracellular transport | V3Fuc,III3Fuc-nLc6Cer [extracellular space] <=> V3Fuc,III3Fuc-nLc6Cer [cytosol] | several | - | - | -
Blood group intracellular transport | (Gal)4 (Glc)1 (GlcNAc)3 (LFuc)3 (Cer)1 [extracellular space] <=> (Gal)4 (Glc)1 (GlcNAc)3 (LFuc)3 (Cer)1 [cytosol] | several | - | - | -
Blood group intracellular transport | (Gal)3 (Glc)1 (GlcNAc)2 (LFuc)3 (Cer)1 [extracellular space] <=> (Gal)3 (Glc)1 (GlcNAc)2 (LFuc)3 (Cer)1 [cytosol] | several | - | - | -
Blood group intracellular transport | Leb glycolipid [extracellular space] <=> Leb glycolipid [cytosol] | several | - | - | -
Blood group intracellular transport | Lacto-N-fucopentaosyl III ceramide [extracellular space] <=> Lacto-N-fucopentaosyl III ceramide [cytosol] | several | - | - | -
Blood group intracellular transport | (Gal)3 (Glc)1 (GlcNAc)1 (LFuc)2 (Cer)1 [extracellular space] <=> (Gal)3 (Glc)1 (GlcNAc)1 (LFuc)2 (Cer)1 [cytosol] | several | - | - | -
Transport of Fucosyl Galactosylgloboside | Fucosyl galactosylgloboside (homo sapiens) [cytosol] <=> Fucosyl galactosylgloboside (homo sapiens) [extracellular space] | several | - | - | -
Transport of Gal-GlcNac-Gal Globoside | Gal-GlcNAc-Gal globoside (homo sapiens) [cytosol] <=> Gal-GlcNAc-Gal globoside (homo sapiens) [extracellular space] | several | - | - | -
Blood group intracellular transport | (Gal)3 (Glc)1 (GlcNAc)1 (LFuc)1 (Cer)1 [extracellular space] <=> (Gal)3 (Glc)1 (GlcNAc)1 (LFuc)1 (Cer)1 [cytosol] | several | - | - | -
Blood group intracellular transport | (Gal)4 (Glc)1 (GlcNAc)2 (LFuc)1 (Cer)1 [extracellular space] <=> (Gal)4 (Glc)1 (GlcNAc)2 (LFuc)1 (Cer)1 [cytosol] | several | - | - | -
Blood group intracellular transport | (Gal)6 (Glc)1 (GlcNAc)3 (LFuc)2 (Cer)1 [extracellular space] <=> (Gal)6 (Glc)1 (GlcNAc)3 (LFuc)2 (Cer)1 [cytosol] | several | - | - | -
Transport of Gal-Gal-Gal-Gal-Gal-Glc-Cer | Gal-Gal-Gal-Gal-Gal-Glc-Cer (homo sapiens) [cytosol] <=> Gal-Gal-Gal-Gal-Gal-Glc-Cer (homo sapiens) [extracellular space] | several | - | - | -
Galactose transport (uniport) | D-Galactose [extracellular space] <=> D-Galactose [cytosol] | several | - | (Slc2a8) or (Slc2a1) or (Slc2a3) or (Slc2a2) or (Slc2a10) | -
D-galactose transport  via proton symport | D-Galactose [extracellular space] + 2 H+ [extracellular space] <=> D-Galactose [cytosol] + 2 H+ [cytosol] | several | - | Slc5a1 | -
Galactose transport via sodium symport | D-Galactose [extracellular space] + Sodium [extracellular space] <=> D-Galactose [cytosol] + Sodium [cytosol] | several | - | Slc5a9 | -
Galactose transport via sodium symport | D-Galactose [extracellular space] + 2 Sodium [extracellular space] <=> D-Galactose [cytosol] + 2 Sodium [cytosol] | several | - | Slc5a1 | -
Glucosamine transport (uniport) | D-Glucosamine [extracellular space] <=> D-Glucosamine [cytosol] | several | - | (Slc2a1) or (Slc2a4) or (Slc2a2) | -
Globoside transport | Globoside (homo sapiens) [cytosol] <=> Globoside (homo sapiens) [extracellular space] | several | - | - | -
Gd1b2 hs transport | GD1beta (homo sapiens) [cytosol] <=> GD1beta (homo sapiens) [extracellular space] | several | - | - | -
Gd1c hs  transport | GD1c (homo sapiens) [cytosol] <=> GD1c (homo sapiens) [extracellular space] | several | - | - | -
Bile acid intracellular transport | Glycochenodeoxycholate [extracellular space] <=> Glycochenodeoxycholate [cytosol] | several | - | - | -
Glucose transport via membrane vesicle | D-Glucose [endoplasmic reticulum] => D-Glucose [extracellular space] | several | - | - | -
D-glucose transport in via proton symport | D-Glucose [extracellular space] + 2 H+ [extracellular space] <=> D-Glucose [cytosol] + 2 H+ [cytosol] | several | - | Slc5a1 | -
GLCt2r | D-Glucose [extracellular space] + H+ [extracellular space] <=> D-Glucose [cytosol] + H+ [cytosol] | several | - | Slc5a2 | -
Glucose transport via sodium symport | D-Glucose [extracellular space] + Sodium [extracellular space] <=> D-Glucose [cytosol] + Sodium [cytosol] | several | - | (Slc5a9) or (Slc5a12) or (Slc5a3) or (Slc5a10) or (Slc5a2) | -
Glucose transport via sodium symport | D-Glucose [extracellular space] + 2 Sodium [extracellular space] <=> D-Glucose [cytosol] + 2 Sodium [cytosol] | several | - | Slc5a1 | -
GLYBt4_LPAREN_2_RPAREN_r | Glycine betaine [extracellular space] + 2 Sodium [extracellular space] <=> Glycine betaine [cytosol] + 2 Sodium [cytosol] | several | - | Slc6a12 | -
GLYC__St | (S)-Glycerate [cytosol] => (S)-Glycerate [extracellular space] | several | - | - | -
Glycerol transport via channel | Glycerol [cytosol] <=> Glycerol [extracellular space] | several | - | - | -
Gp1calpha hs transport | GP1c alpha (homo sapiens) [cytosol] <=> GP1c alpha (homo sapiens) [extracellular space] | several | - | - | -
Gp1c hs transport | GP1c (homo sapiens) [cytosol] <=> GP1c (homo sapiens) [extracellular space] | several | - | - | -
Gq1balpha hs transport | GQ1balpha (homo sapiens) [cytosol] <=> GQ1balpha (homo sapiens) [extracellular space] | several | - | - | -
Gq1b hs transport | GQ1b (homo sapiens) [cytosol] <=> GQ1b (homo sapiens) [extracellular space] | several | - | - | -
Guanosine facilated transport in cytosol | Guanosine [extracellular space] <=> Guanosine [cytosol] | several | - | (Slc29a2) or (Slc29a1) | -
Guanosine transport in via sodium symport | Guanosine [extracellular space] + Sodium [extracellular space] => Guanosine [cytosol] + Sodium [cytosol] | several | - | (Slc28a2) or (Slc28a3) | -
Guanosine transport in via sodium (1:2) symport | Guanosine [extracellular space] + 2 Sodium [extracellular space] => Guanosine [cytosol] + 2 Sodium [cytosol] | several | - | Slc28a3 | -
Gt1a hs transport | GT1a (homo sapiens) [cytosol] <=> GT1a (homo sapiens) [extracellular space] | several | - | - | -
Guanine transport | Guanine [extracellular space] <=> Guanine [cytosol] | several | - | Slc29a2 | -
Hydrogen peroxide transport via diffusion | Hydrogen peroxide [extracellular space] <=> Hydrogen peroxide [cytosol] | several | - | - | -
H2O transport via diffusion | H2O [extracellular space] <=> H2O [cytosol] | several | - | Slc5a1 | -
Xenobiotic transport | Umbelliferone; 7-Hydroxy-2H-1-Benzopyran-2-one [extracellular space] <=> Umbelliferone; 7-Hydroxy-2H-1-Benzopyran-2-one [cytosol] | several | - | - | -
HDCEAtr | Hexadecenoate (n-C16:1) [extracellular space] <=> Hexadecenoate (n-C16:1) [cytosol] | several | - | - | -
Hydroxylated estrogen derivative transport | 4,17 dihydroxy estradiol [cytosol] <=> 4,17 dihydroxy estradiol [extracellular space] | several | - | - | -
Fatty acid transport via diffusion | Hexacosanoate n C260 C26H51O2 [extracellular space] <=> Hexacosanoate n C260 C26H51O2 [cytosol] | several | - | - | -
L-histidine transport in via sodium symport | L-Histidine [extracellular space] + Sodium [extracellular space] => L-Histidine [cytosol] + Sodium [cytosol] | several | - | (Slc6a14) or (Slc38a2) | -
Histidine transport (Na, H coupled) | H+ [cytosol] + L-Histidine [extracellular space] + 2 Sodium [extracellular space] <=> L-Histidine [cytosol] + 2 Sodium [cytosol] + H+ [extracellular space] | several | - | Slc38a3 | -
L-histidine transport via diffusion (extracellular to cytosol) | L-Histidine [extracellular space] => L-Histidine [cytosol] | several | - | Slc38a4 | -
L-homoserine via sodium symport | L-Homoserine [extracellular space] + Sodium [extracellular space] => L-Homoserine [cytosol] + Sodium [cytosol] | several | - | (Slc7a1) or (Slc7a3) or (Slc7a2) | -
Hydroxyphenylacetate transport via diffusion | 4-Hydroxyphenylacetate [cytosol] <=> 4-Hydroxyphenylacetate [extracellular space] | several | - | - | -
Fatty acid transport via diffusion | Heptadecanoate C170 C17H33O2 [extracellular space] <=> Heptadecanoate C170 C17H33O2 [cytosol] | several | - | - | -
Heparan sulfate transport, golgi to extracellular | Heparan sulfate proteoglycan [Golgi apparatus] => Heparan sulfate proteoglycan [extracellular space] | several | - | - | -
Xenobiotic transport | Hydroxylated taxol [extracellular space] <=> Hydroxylated taxol [cytosol] | several | - | - | -
Hypoxanthine transport | Hypoxanthine [extracellular space] <=> Hypoxanthine [cytosol] | several | - | Slc29a2 | -
L-isoleucine transport in via sodium symport | L-Isoleucine [extracellular space] + Sodium [extracellular space] => L-Isoleucine [cytosol] + Sodium [cytosol] | several | - | Slc6a14 | -
L-isoleucine transport via diffusion (extracellular to cytosol) | L-Isoleucine [extracellular space] <=> L-Isoleucine [cytosol] | several | - | (Slc43a1) or (Slc43a2) | -
INSTt2r | H+ [extracellular space] + Myo-Inositol [extracellular space] <=> H+ [cytosol] + Myo-Inositol [cytosol] | several | - | Slc2a13 | -
Inositol transport via sodium symport | Myo-Inositol [extracellular space] + Sodium [extracellular space] <=> Myo-Inositol [cytosol] + Sodium [cytosol] | several | - | Slc5a3 | -
Inositol transport via sodium symport | Myo-Inositol [extracellular space] + 2 Sodium [extracellular space] <=> Myo-Inositol [cytosol] + 2 Sodium [cytosol] | several | - | Slc5a11 | -
Inosine transport (diffusion) | Inosine [extracellular space] <=> Inosine [cytosol] | several | - | (Slc29a2) or (Slc29a1) | -
Inosine transport in via sodium symport | Inosine [extracellular space] + Sodium [extracellular space] => Inosine [cytosol] + Sodium [cytosol] | several | - | (Slc28a2) or (Slc28a3) | -
Inosine transport in via sodium (1:2) symport | Inosine [extracellular space] + 2 Sodium [extracellular space] => Inosine [cytosol] + 2 Sodium [cytosol] | several | - | Slc28a3 | -
Keratan sulfate II (core2) transport, golgi to extracellular | Keratan sulfate II (core 2-linked) [Golgi apparatus] => Keratan sulfate II (core 2-linked) [extracellular space] | several | - | - | -
Keratan sulfate II (core4) transport, golgi to extracellular | Keratan sulfate II (core 4-linked) [Golgi apparatus] => Keratan sulfate II (core 4-linked) [extracellular space] | several | - | - | -
Keratan sulfate I transport, golgi to extracellular | Keratan sulfate I [Golgi apparatus] => Keratan sulfate I [extracellular space] | several | - | - | -
L__LACt2r | H+ [extracellular space] + L-Lactate [extracellular space] <=> H+ [cytosol] + L-Lactate [cytosol] | several | - | (Slc16a7) or (Slc16a8) or (Slc16a1) or (Slc16a3) | -
L__LACt4r | L-Lactate [extracellular space] + Sodium [extracellular space] <=> L-Lactate [cytosol] + Sodium [cytosol] | several | - | - | -
Lactose transport from Golgi to extracellular (via vesicle) | Lactose C12H22O11 [Golgi apparatus] => Lactose C12H22O11 [extracellular space] | several | - | - | -
Leukotriene A4 transmembrane (homo sapiens) transport | Leukotriene A4 cytosol [extracellular space] <=> Leukotriene A4 cytosol [cytosol] | several | - | - | -
Leukotriene B4 transmembrane (homo sapiens) transport | Leukotriene B4(1-) [extracellular space] <=> Leukotriene B4(1-) [cytosol] | several | - | - | -
Leukotriene D4 transport | Leukotriene D4 ER [extracellular space] <=> Leukotriene D4 ER [cytosol] | several | - | - | -
Leukotriene E4 transport | Leukotriene E4 cytosol [extracellular space] <=> Leukotriene E4 cytosol [cytosol] | several | - | - | -
Leukotriene F4 transport | Leukotriene F4 cytosol [extracellular space] <=> Leukotriene F4 cytosol [cytosol] | several | - | - | -
Xenobiotic transport | Limnen c [extracellular space] <=> Limnen c [cytosol] | several | - | - | -
Lipoate transport via sodium symport | ATP C10H12N5O13P3 [cytosol] + H2O [cytosol] + Lipoate [extracellular space] + 2 Sodium [extracellular space] => ADP C10H12N5O10P2 [cytosol] + H+ [cytosol] + Lipoate [cytosol] + 2 Sodium [cytosol] + Phosphate [cytosol] | several | - | Slc5a6 | -
Fatty acid transport via diffusion | Linoelaidic acid (all trans C18:2) [extracellular space] <=> Linoelaidic acid (all trans C18:2) [cytosol] | several | - | - | -
Linoleic acid (n-C18:2) transport in via diffusion | Linoleic acid (all cis C18:2) n-6 [extracellular space] <=> Linoleic acid (all cis C18:2) n-6 [cytosol] | several | - | - | -
Fatty acid transport via diffusion | Alpha-Linolenic acid, C18:3, n-3 [extracellular space] <=> Alpha-Linolenic acid, C18:3, n-3 [cytosol] | several | - | - | -
Fatty acid transport via diffusion | Gamma-linolenic acid [extracellular space] <=> Gamma-linolenic acid [cytosol] | several | - | - | -
Lysophosphatidylcholine Transport | Lysophosphatidylcholine (homo sapiens) [extracellular space] <=> Lysophosphatidylcholine (homo sapiens) [cytosol] | several | - | - | -
Monoacylglycerol 2 Transport | Monoacylglycerol 2 (homo sapiens) [extracellular space] <=> Monoacylglycerol 2 (homo sapiens) [cytosol] | several | - | - | -

Subsystem: Transport, Extracellular